Aminoacyl-tRNA biosynthesis - Geobacillus sp. GHH01
KEGG pathway ggh00970
Organism: Geobacillus sp. GHH01 (Prokaryotes > Bacteria > Bacilli > Geobacillus)
Projected from a reference pathway through KEGG orthologs, so not all of it need apply to this organism.
Class: Genetic Information Processing > Translation

Reactions:
- L-Asparaginyl-tRNA(Asn) => L-Aspartyl-tRNA(Asn). L-Asparaginyl-tRNA(Asn) + L-Glutamate + Orthophosphate + ADP <=> L-Aspartyl-tRNA(Asn) + L-Glutamine + ATP + H2O (R04212, EC 6.3.5.6). Catalysed by aspartyl-tRNA(Asn)/glutamyl-tRNA(Gln) amidotransferase subunit A: gatA (GHH_c03230); aspartyl-tRNA(Asn)/glutamyl-tRNA(Gln) amidotransferase subunit B: gatB (GHH_c03240); aspartyl-tRNA(Asn)/glutamyl-tRNA(Gln) amidotransferase subunit C: gatC (GHH_c03220).
- L-Glutamate => L-Glutamyl-tRNA(Gln). ATP + L-Glutamate + tRNA(Gln) <=> AMP + Diphosphate + L-Glutamyl-tRNA(Gln) (R03651, EC 6.1.1.24). Catalysed by nondiscriminating glutamyl-tRNA synthetase: gltX (GHH_c01070).
- Glutaminyl-tRNA => L-Glutamyl-tRNA(Gln). Glutaminyl-tRNA + L-Glutamate + Orthophosphate + ADP <=> L-Glutamyl-tRNA(Gln) + L-Glutamine + ATP + H2O (R03905, EC 6.3.5.7). Catalysed by aspartyl-tRNA(Asn)/glutamyl-tRNA(Gln) amidotransferase subunit A: gatA; aspartyl-tRNA(Asn)/glutamyl-tRNA(Gln) amidotransferase subunit B: gatB; aspartyl-tRNA(Asn)/glutamyl-tRNA(Gln) amidotransferase subunit C: gatC.
- L-Glutamate => L-Glutamyl-tRNA(Glu). tRNA(Glu) + L-Glutamate + ATP <=> L-Glutamyl-tRNA(Glu) + Diphosphate + AMP (R05578, EC 6.1.1.24). Catalysed by nondiscriminating glutamyl-tRNA synthetase: gltX.

Other genes on the map:
- trnA1 (GHH_c00100): tRNA-Ala [K14218]
- trnA2 (GHH_c00280): tRNA-Ala [K14218]
- trnA3 (GHH_c00950): tRNA-Ala [K14218]
- trnA4 (GHH_c01800): tRNA-Ala [K14218]
- trnA5 (GHH_c05180): tRNA-Ala [K14218]
- trnA6 (GHH_c16630): tRNA-Ala [K14218]
- trnA7 (GHH_c17980): tRNA-Ala [K14218]
- trnA8 (GHH_c29970): tRNA-Ala [K14218]
- trnR1 (GHH_c00930): tRNA-Arg [K14219]
- trnR2 (GHH_c02640): tRNA-Arg [K14219]
- trnR3 (GHH_c05160): tRNA-Arg [K14219]
- trnR4 (GHH_c13700): tRNA-Arg [K14219]
- trnR5 (GHH_c22270): tRNA-Arg [K14219]
- trnR6 (GHH_c22290): tRNA-Arg [K14219]
- trnR7 (GHH_c31340): tRNA-Arg [K14219]
- trnN1 (GHH_c01740): tRNA-Asn [K14220]
- trnN2 (GHH_c02560): tRNA-Asn [K14220]
- trnN3 (GHH_c05260): tRNA-Asn [K14220]
- trnN4 (GHH_c29910): tRNA-Asn [K14220]
- trnD1 (GHH_c02590): tRNA-Asp [K14221]
- trnD2 (GHH_c05100): tRNA-Asp [K14221]
- trnD3 (GHH_c29860): tRNA-Asp [K14221]
- trnC (GHH_c29780): tRNA-Cys [K14222]
- trnQ1 (GHH_c01770): tRNA-Gln [K14223]
- trnQ2 (GHH_c02600): tRNA-Gln [K14223]
- trnQ3 (GHH_c18550): tRNA-Gln [K14223]
- trnQ4 (GHH_c29800): tRNA-Gln [K14223]
- trnE1 (GHH_c00670): tRNA-Glu [K14224]
- trnE2 (GHH_c01760): tRNA-Glu [K14224]
- trnE3 (GHH_c02580): tRNA-Glu [K14224]
- trnE4 (GHH_c05280): tRNA-Glu [K14224]
- trnE5 (GHH_c29890): tRNA-Glu [K14224]
- trnG1 (GHH_c00910): tRNA-Gly [K14225]
- trnG2 (GHH_c01790): tRNA-Gly [K14225]
- trnG3 (GHH_c02660): tRNA-Gly [K14225]
- trnG4 (GHH_c05140): tRNA-Gly [K14225]
- trnG5 (GHH_c05240): tRNA-Gly [K14225]
- trnG6 (GHH_c22280): tRNA-Gly [K14225]
- trnG7 (GHH_c22300): tRNA-Gly [K14225]
- trnG8 (GHH_c29790): tRNA-Gly [K14225]
- trnH1 (GHH_c05230): tRNA-His [K14226]
- trnH2 (GHH_c29810): tRNA-His [K14226]
- trnI1 (GHH_c00090): tRNA-Ile [K14227]
- trnI2 (GHH_c00270): tRNA-Ile [K14227]
- trnI3 (GHH_c05250): tRNA-Ile [K14227]
- trnI4 (GHH_c17930): tRNA-Ile [K14227]
- trnL1 (GHH_c00900): tRNA-Leu [K14228]
- trnL2 (GHH_c00920): tRNA-Leu [K14228]
- trnL3 (GHH_c02620): tRNA-Leu [K14228]
- trnL4 (GHH_c02630): tRNA-Leu [K14228]
- trnL5 (GHH_c05150): tRNA-Leu [K14228]
- trnL6 (GHH_c17970): tRNA-Leu [K14228]
- trnL7 (GHH_c29770): tRNA-Leu [K14228]
- trnK1 (GHH_c00890): tRNA-Lys [K14229]
- trnK2 (GHH_c01780): tRNA-Lys [K14229]
- trnK3 (GHH_c02610): tRNA-Lys [K14229]
- trnK4 (GHH_c05130): tRNA-Lys [K14229]
- trnM1 (GHH_c00660): tRNA-Met [K14230]
- trnM2 (GHH_c05090): tRNA-Met [K14230]
- trnM3 (GHH_c05190): tRNA-Met [K14230]
- trnM4 (GHH_c05200): tRNA-Met [K14230]
- trnM5 (GHH_c29870): tRNA-Met [K14230]
- trnF1 (GHH_c05110): tRNA-Phe [K14231]
- trnF2 (GHH_c29850): tRNA-Phe [K14231]
- trnP1 (GHH_c00940): tRNA-Pro [K14232]
- trnP2 (GHH_c02650): tRNA-Pro [K14232]
- trnP3 (GHH_c05170): tRNA-Pro [K14232]
- trnP4 (GHH_c16620): tRNA-Pro [K14232]
- trnP5 (GHH_c22110): tRNA-Pro [K14232]
- trnS1 (GHH_c02570): tRNA-Ser [K14233]
- trnS2 (GHH_c05210): tRNA-Ser [K14233]
- trnS3 (GHH_c05270): tRNA-Ser [K14233]
- trnS4 (GHH_c16640): tRNA-Ser [K14233]
- trnS5 (GHH_c17960): tRNA-Ser [K14233]
- trnS6 (GHH_c29900): tRNA-Ser [K14233]
- trnT1 (GHH_c01750): tRNA-Thr [K14234]
- trnT2 (GHH_c05120): tRNA-Thr [K14234]
- trnT3 (GHH_c05220): tRNA-Thr [K14234]
- trnT4 (GHH_c17950): tRNA-Thr [K14234]
- trnT5 (GHH_c29840): tRNA-Thr [K14234]
- trnW (GHH_c29820): tRNA-Trp [K14235]
- trnY1 (GHH_c17940): tRNA-Tyr [K14236]
- trnY2 (GHH_c29830): tRNA-Tyr [K14236]
- trnV1 (GHH_c00880): tRNA-Val [K14237]
- trnV2 (GHH_c05080): tRNA-Val [K14237]
- trnV3 (GHH_c08160): tRNA-Val [K14237]
- trnV4 (GHH_c17990): tRNA-Val [K14237]
- trnV5 (GHH_c29880): tRNA-Val [K14237]
